Phenylalanine, tyrosine and tryptophan biosynthesis in an organism or community that the file does not name
Subsystem of bin3.mdl (vicru93/Community-scale-metabolic-modelling-in-AD), a genome-scale metabolic model of an organism or community that the file does not name. It holds 14 reactions and 26 genes.
The model file names no subsystems; reactions are grouped by the subsystem or pathway that their identifiers have in BiGG, VMH, KEGG or MetaCyc, so a group may be only a fragment of its pathway.

1. (1S,2R)-1-C-(indol-3-yl)glycerol 3-phosphate D-glyceraldehyde-3-phosphate-lyase (rxn01682_c0), EC 4.2.1.20, 4.1.2.8
   Indoleglycerol phosphate ⇌ Glyceraldehyde3-phosphate + indol  (cytosol)
   Genes: bin3_IDBA_re-assembly_contigs.fa_assembly.RAST.CDS.1564 and bin3_IDBA_re-assembly_contigs.fa_assembly.RAST.CDS.1564_mRNA
   Rhea 14084; KEGG R02340; MetaNetX MNXR99889

2. L-serine hydro-lyase (adding indole; L-tryptophan-forming) (rxn00474_c0), EC 4.2.1.20, 4.2.1.122
   L-Serine + indol → H2O + L-Tryptophan  (cytosol)
   Genes: bin3_IDBA_re-assembly_contigs.fa_assembly.RAST.CDS.1564 and bin3_IDBA_re-assembly_contigs.fa_assembly.RAST.CDS.1564_mRNA
   Rhea 26435, 26437; KEGG R00674; MetaNetX MNXR104946

3. ATP:shikimate 3-phosphotransferase (rxn01739_c0), EC 2.7.1.71
   ATP + Shikimate → ADP + H+ + 3-phosphoshikimate  (cytosol)
   Genes: bin3_IDBA_re-assembly_contigs.fa_assembly.RAST.CDS.1108_mRNA and bin3_IDBA_re-assembly_contigs.fa_assembly.RAST.CDS.1108
   Rhea 13124; KEGG R02412; MetaNetX MNXR104379

4. Phosphoenolpyruvate:3-phosphoshikimate 5-O-(1-carboxyvinyl)-transferase (rxn02476_c0), EC 2.5.1.19
   Phosphoenolpyruvate + 3-phosphoshikimate ⇌ Phosphate + 5-O--1-Carboxyvinyl-3-phosphoshikimate  (cytosol)
   Genes: bin3_IDBA_re-assembly_contigs.fa_assembly.RAST.CDS.149_mRNA and bin3_IDBA_re-assembly_contigs.fa_assembly.RAST.CDS.149
   Rhea 21259; KEGG R03460; MetaNetX MNXR103226

5. 5-O-(1-Carboxyvinyl)-3-phosphoshikimate phosphate-lyase (chorismate-forming) (rxn01255_c0), EC 4.2.3.5
   5-O--1-Carboxyvinyl-3-phosphoshikimate → Phosphate + Chorismate  (cytosol)
   Genes: bin3_IDBA_re-assembly_contigs.fa_assembly.RAST.CDS.80 and bin3_IDBA_re-assembly_contigs.fa_assembly.RAST.CDS.588 and bin3_IDBA_re-assembly_contigs.fa_assembly.RAST.CDS.588_mRNA and bin3_IDBA_re-assembly_contigs.fa_assembly.RAST.CDS.80_mRNA
   Rhea 21023, 21021; KEGG R01714; MetaNetX MNXR96709

6. Chorismate pyruvatemutase (rxn01256_c0), EC 5.4.99.5
   Chorismate → Prephenate  (cytosol)
   Genes: bin3_IDBA_re-assembly_contigs.fa_assembly.RAST.CDS.1650
   Rhea 13900; KEGG R01715; MetaNetX MNXR96708

7. Prephenate:NAD+ oxidoreductase(decarboxylating) (rxn01268_c0), EC 1.3.1.12
   NAD + Prephenate → NADH + CO2 + p-hydroxyphenylpyruvate  (cytosol)
   Genes: bin3_IDBA_re-assembly_contigs.fa_assembly.RAST.CDS.1649 or (bin3_IDBA_re-assembly_contigs.fa_assembly.RAST.CDS.149_mRNA and bin3_IDBA_re-assembly_contigs.fa_assembly.RAST.CDS.149)
   Rhea 13870, 13872; KEGG R01728; MetaNetX MNXR103121

8. Prephenate:NADP+ oxidoreductase(decarboxylating) (rxn01269_c0), EC 1.3.1.13
   NADP + Prephenate → NADPH + CO2 + p-hydroxyphenylpyruvate  (cytosol)
   Genes: bin3_IDBA_re-assembly_contigs.fa_assembly.RAST.CDS.1649
   Rhea 21643; KEGG R01730; MetaNetX MNXR103122

9. prephenate hydro-lyase (decarboxylating; phenylpyruvate-forming) (rxn01000_c0), EC 4.2.1.91, 4.2.1.51
   H+ + Prephenate → H2O + CO2 + Phenylpyruvate  (cytosol)
   Genes: bin3_IDBA_re-assembly_contigs.fa_assembly.RAST.CDS.1650
   Rhea 21651; KEGG R01373; MetaNetX MNXR126086, MNXR138717

10. Shikimate:NADP+ 3-oxidoreductase (rxn01740_c0), EC 1.1.1.25, 1.1.1.282
   NADP + Shikimate ⇌ NADPH + H+ + 3-Dehydroshikimate  (cytosol)
   Genes: bin3_IDBA_re-assembly_contigs.fa_assembly.RAST.CDS.853_mRNA and bin3_IDBA_re-assembly_contigs.fa_assembly.RAST.CDS.853 and bin3_IDBA_re-assembly_contigs.fa_assembly.RAST.CDS.12 and bin3_IDBA_re-assembly_contigs.fa_assembly.RAST.CDS.12_mRNA
   Rhea 17740, 17739; KEGG R02413; MetaNetX MNXR104378

11. N-(5-Phospho-beta-D-ribosyl)anthranilate ketol-isomerase (rxn02508_c0), EC 5.3.1.24
   N-5-phosphoribosyl-anthranilate ⇌ 1-(2-carboxyphenylamino)-1-deoxyribulose 5-phosphate  (cytosol)
   Genes: bin3_IDBA_re-assembly_contigs.fa_assembly.RAST.CDS.1563_mRNA and bin3_IDBA_re-assembly_contigs.fa_assembly.RAST.CDS.1563
   Rhea 21541, 21543; KEGG R03509; MetaNetX MNXR103156

12. Phosphoenolpyruvate:D-erythrose-4-phosphate C-(1-carboxyvinyl)transferase (phosphate hydrolysing, 2-carboxy-2-oxoethyl-forming) (rxn01332_c0), EC 2.5.1.54, 4.1.2.15
   H2O + Phosphoenolpyruvate + D-Erythrose4-phosphate → Phosphate + DAHP  (cytosol)
   Genes: bin3_IDBA_re-assembly_contigs.fa_assembly.RAST.CDS.1650
   Rhea 14720; KEGG R01826; MetaNetX MNXR97218

13. 2-Dehydro-3-deoxy-D-arabino-heptonate 7-phosphate phosphate-lyase (cyclyzing) (rxn02212_c0), EC 4.2.3.4
   DAHP → Phosphate + 5-Dehydroquinate  (cytosol)
   Genes: bin3_IDBA_re-assembly_contigs.fa_assembly.RAST.CDS.758 and bin3_IDBA_re-assembly_contigs.fa_assembly.RAST.CDS.1378 and bin3_IDBA_re-assembly_contigs.fa_assembly.RAST.CDS.1033_mRNA and bin3_IDBA_re-assembly_contigs.fa_assembly.RAST.CDS.758_mRNA and bin3_IDBA_re-assembly_contigs.fa_assembly.RAST.CDS.1378_mRNA and bin3_IDBA_re-assembly_contigs.fa_assembly.RAST.CDS.1033
   Rhea 21969, 21971; KEGG R03083; MetaNetX MNXR97447

14. 3-Dehydroquinate hydro-lyase (rxn02213_c0), EC 4.2.1.10
   5-Dehydroquinate → H2O + 3-Dehydroshikimate  (cytosol)
   Genes: bin3_IDBA_re-assembly_contigs.fa_assembly.RAST.CDS.373 and bin3_IDBA_re-assembly_contigs.fa_assembly.RAST.CDS.373_mRNA
   Rhea 21099; KEGG R03084; MetaNetX MNXR97449

Genes: bin3_IDBA_re-assembly_contigs.fa_assembly.RAST.CDS.1564, bin3_IDBA_re-assembly_contigs.fa_assembly.RAST.CDS.1564_mRNA, bin3_IDBA_re-assembly_contigs.fa_assembly.RAST.CDS.1108_mRNA, bin3_IDBA_re-assembly_contigs.fa_assembly.RAST.CDS.1108, bin3_IDBA_re-assembly_contigs.fa_assembly.RAST.CDS.1649, bin3_IDBA_re-assembly_contigs.fa_assembly.RAST.CDS.149_mRNA, bin3_IDBA_re-assembly_contigs.fa_assembly.RAST.CDS.149, bin3_IDBA_re-assembly_contigs.fa_assembly.RAST.CDS.758, bin3_IDBA_re-assembly_contigs.fa_assembly.RAST.CDS.1378, bin3_IDBA_re-assembly_contigs.fa_assembly.RAST.CDS.1033_mRNA, bin3_IDBA_re-assembly_contigs.fa_assembly.RAST.CDS.758_mRNA, bin3_IDBA_re-assembly_contigs.fa_assembly.RAST.CDS.1378_mRNA, bin3_IDBA_re-assembly_contigs.fa_assembly.RAST.CDS.1033, bin3_IDBA_re-assembly_contigs.fa_assembly.RAST.CDS.1650, bin3_IDBA_re-assembly_contigs.fa_assembly.RAST.CDS.853_mRNA, bin3_IDBA_re-assembly_contigs.fa_assembly.RAST.CDS.853, bin3_IDBA_re-assembly_contigs.fa_assembly.RAST.CDS.12, bin3_IDBA_re-assembly_contigs.fa_assembly.RAST.CDS.12_mRNA, bin3_IDBA_re-assembly_contigs.fa_assembly.RAST.CDS.80, bin3_IDBA_re-assembly_contigs.fa_assembly.RAST.CDS.588, bin3_IDBA_re-assembly_contigs.fa_assembly.RAST.CDS.588_mRNA, bin3_IDBA_re-assembly_contigs.fa_assembly.RAST.CDS.80_mRNA, bin3_IDBA_re-assembly_contigs.fa_assembly.RAST.CDS.1563_mRNA, bin3_IDBA_re-assembly_contigs.fa_assembly.RAST.CDS.1563, bin3_IDBA_re-assembly_contigs.fa_assembly.RAST.CDS.373, bin3_IDBA_re-assembly_contigs.fa_assembly.RAST.CDS.373_mRNA